# Cardiolipin Biosynthesis CL(18:2(9Z,12Z)/20:3(11Z,14Z,17Z)/20:2(11Z,14Z)/22:6(4Z,7Z,10Z,13Z,16Z,19Z)) (PW249897)

Organism: Homo sapiens
Category: Metabolic

## Description
Cardiolipin (CL) is an important component of the inner mitochondrial membrane where it constitutes about 20% of the total lipid composition. It is essential for the optimal function of numerous enzymes that are involved in mitochondrial energy metabolism (Wikipedia). Cardiolipin biosynthesis occurs mainly in the mitochondria, but there also exists an alternative synthesis route for CDP-diacylglycerol that takes place in the endoplasmic reticulum. This second route may supplement this pathway. All membrane-localized enzymes are coloured dark green in the image. First, dihydroxyacetone phosphate (or glycerone phosphate) from glycolysis is used by the cytosolic enzyme glycerol-3-phosphate dehydrogenase [NAD(+)] to synthesize sn-glycerol 3-phosphate. Second, the mitochondrial outer membrane enzyme glycerol-3-phosphate acyltransferase esterifies an acyl-group to the sn-1 position of sn-glycerol 3-phosphate to form 1-acyl-sn-glycerol 3-phosphate (lysophosphatidic acid or LPA). Third, the enzyme 1-acyl-sn-glycerol-3-phosphate acyltransferase converts LPA into phosphatidic acid (PA or 1,2-diacyl-sn-glycerol 3-phosphate) by esterifying an acyl-group to the sn-2 position of the glycerol backbone. PA is then transferred to the inner mitochondrial membrane to continue cardiolipin synthesis. Fourth, magnesium-dependent phosphatidate cytidylyltransferase catalyzes the conversion of PA into CDP-diacylglycerol. Fifth, CDP-diacylglycerol--glycerol-3-phosphate 3-phosphatidyltransferase synthesizes phosphatidylglycerophosphate (PGP). Sixth, phosphatidylglycerophosphatase and protein-tyrosine phosphatase dephosphorylates PGP to form phosphatidylglycerol (PG). Last, cardiolipin synthase catalyzes the synthesis of cardiolipin by transferring a phosphatidyl group from a second CDP-diacylglycerol to PG. It requires a divalent metal cation cofactor.

## Reactions among these elements
1. Dihydroxyacetone phosphate + NADH => Glycerol 3-phosphate + NAD; catalysed by Glycerol-3-phosphate dehydrogenase [NAD(+)], cytoplasmic (GPD1)
2. Linoleoyl-CoA + Glycerol 3-phosphate => Coenzyme A + LysoPA(18:2(9Z,12Z)/0:0); catalysed by Glycerol-3-phosphate acyltransferase (GPAM), glycerol-3-phosphate acyltransferase

## Proteins
Glycerol-3-phosphate dehydrogenase [NAD(+)], cytoplasmic (GPD1, P21695); 1-Acyl-sn-glycerol-3-phosphate acyltransferase epsilon (AGPAT5, Q9NUQ2); Phosphatidate cytidylyltransferase 2 (CDS2, O95674); CDP-diacylglycerol--glycerol-3-phosphate 3-phosphatidyltransferase, mitochondrial (PGS1, Q32NB8); Phosphatidylglycerophosphatase and protein-tyrosine phosphatase 1 (PTPMT1, Q8WUK0); Cardiolipin synthase (CRLS1, Q9UJA2); Glycerol-3-phosphate acyltransferase

## Genes in the diagram
GPAM

## Metabolites
Coenzyme A; Cytidine monophosphate; Cytidine triphosphate; Dihydroxyacetone phosphate; Eicosatrienoyl-CoA; Glycerol 3-phosphate; Hydrogen Ion; Linoleoyl-CoA; LysoPA(18:2(9Z,12Z)/0:0); NAD; NADH; PG(16:0/16:0); Phosphate; Pyrophosphate; Water

## References
PMID 16678169, PMID 21173190, PMID 22409430, PMID 16460752